De Novo Triacylglycerol Biosynthesis TG(18:1(11Z)/16:0/22:4(7Z,10Z,13Z,16Z)) (SMP0154736, PW156405)

Organism: Bos taurus
Category: Metabolite Pathway / Metabolic
Propagated by homology from SMP0021704

Summary:
A triglyceride (TG, triacylglycerol, TAG, or triacylglyceride) is an ester derived from glycerol and three fatty acids. Triglycerides are the main constituents of body fat in humans and other animals, as well as vegetable fat. They are also present in the blood to enable the bidirectional transference of adipose fat and blood glucose from the liver, and are a major component of human skin oils. (Wikipedia) De novo biosynthesis of triglycerides is also known as the phosphatidic acid pathway, and it is mainly associated with the liver and adipose tissue. All membrane-localized enzymes are coloured dark green in the image. First, dihydroxyacetone phosphate (or glycerone phosphate) from glycolysis is used by the cytosolic enzyme glycerol-3-phosphate dehydrogenase [NAD(+)] to synthesize sn-glycerol 3-phosphate. Second, the mitochondrial outer membrane enzyme glycerol-3-phosphate acyltransferase esterifies an acyl-group to the sn-1 position of sn-glycerol 3-phosphate to form 1-acyl-sn-glycerol 3-phosphate (lysophosphatidic acid or LPA). The next three steps are localized to the endoplasmic reticulum membrane. The enzyme 1-acyl-sn-glycerol-3-phosphate acyltransferase converts LPA into phosphatidic acid (1,2-diacyl-sn-glycerol 3-phosphate) by esterifying an acyl-group to the sn-2 position of the glycerol backbone. Next, magnesium-dependent phosphatidate phosphatase catalyzes the conversion of phosphatidic acid into diacylglycerol. Last, the enzyme diacylglycerol O-acyltransferase synthesizes triacylglycerol from diacylglycerol and a fatty acyl-CoA.

Reactions among these elements:
1. PA(18:1(11Z)/16:0) + Water => DG(18:1(11Z)/16:0/0:0) + Phosphate; catalyst: Phosphatidate phosphatase
2. DG(18:1(11Z)/16:0/0:0) + Adrenoyl-CoA => TG(18:1(11Z)/16:0/22:4(7Z,10Z,13Z,16Z)) + Coenzyme A; catalyst: Diacylglycerol O-acyltransferase
3. Dihydroxyacetone phosphate + NADH => Glycerol 3-phosphate + NAD; catalyst: Glycerol-3-phosphate dehydrogenase [NAD(+)], cytoplasmic (GPD1)
4. cis-Vaccenoyl-CoA + Glycerol 3-phosphate => Coenzyme A + LysoPA(18:1(11Z)/0:0); catalyst: Glycerol-3-phosphate acyltransferase (GNPAT), glycerol-3-phosphate acyltransferase

Proteins:
Glycerol-3-phosphate dehydrogenase [NAD(+)], cytoplasmic (GPD1, Q5EA88)

Metabolites:
Adrenoyl-CoA; cis-Vaccenoyl-CoA; Coenzyme A; DG(18:1(11Z)/16:0/0:0); Dihydroxyacetone phosphate; Glycerol 3-phosphate; Hydrogen Ion; LysoPA(18:1(11Z)/0:0); NAD; NADH; PA(18:1(11Z)/16:0); Phosphate; TG(18:1(11Z)/16:0/22:4(7Z,10Z,13Z,16Z)); Water

References:
PMID 16305752, PMID 16276094, PMID 11860120, PMID 19393038, PMID 11827942, PMID 12077321